One subsystem of SRR9220127.asm1 (Gibbons-Lab/2021_microbiome_course_data), a genome-scale metabolic model of an organism or community that the file does not name: 5 reactions and 15 genes.
The model file names no subsystems; reactions are grouped by the subsystem or pathway that their identifiers have in BiGG, VMH, KEGG or MetaCyc, so a group may be only a fragment of its pathway.

- Cellobiose [extracellular space] + 2 H+ [cytosol] + Phosphoenolpyruvate [cytosol] => Cellobiose 6 phosphate C12H21O14P [cytosol] + Pyruvate [cytosol]. CELLBpts_2, encoded by k141_538_53 or (k141_538_53 and k141_538_54) or (k141_538_52 and k141_654_160 and k141_654_161) or (k141_538_53 and k141_654_160 and k141_654_162).
- Diacetylchitobiose [extracellular space] + Phosphoenolpyruvate [cytosol] => Diacetylchitobiose-6-phosphate [cytosol] + Pyruvate [cytosol]. DACHpts, encoded by k141_538_54 and k141_654_161 and k141_654_162.
- Alpha D-glucose [extracellular space] + Phosphoenolpyruvate [cytosol] => Alpha-D-glucose 6 phosphate [cytosol] + Pyruvate [cytosol]. GLCADpts, encoded by k141_388_26 or k141_671_55 or (k141_388_26 and k141_648_147) or (k141_538_109 and k141_648_147).
- Phosphoenolpyruvate [cytosol] + D-Sorbitol [extracellular space] => Pyruvate [cytosol] + D-Sorbitol 6-phosphate [cytosol]. D-sorbitol transport via PEP:Pyr PTS, encoded by k141_648_146 or (k141_682_44 and k141_682_45) or (k141_682_43 and k141_682_44 and k141_682_45). MetaNetX MNXR104290.
- Phosphoenolpyruvate [cytosol] + Tagatose [extracellular space] => Pyruvate [cytosol] + D-Tagatose 6-phosphate [cytosol]. TGTpts, encoded by k141_691_118.

Subsystem: PEP-dependent transporter